Published model iMM1415: Ascorbate and aldarate metabolism
Organism: Mus musculus
13 reactions and 13 genes.
The model file names no subsystems; reactions are grouped by the subsystem or pathway that their identifiers have in BiGG, VMH, KEGG or MetaCyc, so a group may be only a fragment of its pathway.

1. D-Glucuronolactone:NAD+ oxidoreductase, mitochondrial, EC 1.2.1.3
   D-glucurono-6,3-lactone + 2 H2O + NAD+ -> D-Glucarate + 3 H+ + NADH  (mitochondria)
   Genes: Aldh4a1 or Aldh2 or Aldh4a1 or Aldh1b1

2. Gluconolactonase, endoplasmic reticulum, EC 3.1.1.17, 3.1.1.25
   guln + H+ <-> L-Gulono-1,4-lactone + H2O  (endoplasmic reticulum)

3. Glucuronolactone reductase, EC 1.1.1.20
   L-Gulono-1,4-lactone + NADP+ <-> D-glucurono-6,3-lactone + H+ + NADPH  (cytosol)

4. D-Glucuronolactone:NAD+ oxidoreductase, EC 1.2.1.3
   D-glucurono-6,3-lactone + 2 H2O + NAD+ -> D-Glucarate + 3 H+ + NADH  (cytosol)
   Genes: Aldh9a1 or Aldh1a3 or Aldh3a2 or Aldh1a2 or Aldh3a1 or Aldh1a2 or Aldh1a1 or Aldh3b1 or Aldh1a2 or 222

5. Uronolactonase, endoplasmic reticulum, EC 3.1.1.19
   D-Glucuronate + H+ <-> D-glucurono-6,3-lactone + H2O  (endoplasmic reticulum)

6. Ascorbic acid oxidase
   L-Ascorbate + 2 H+ + 2 Superoxide anion -> Dehydroascorbate + 2 Hydrogen peroxide  (cytosol)

7. L-Dehydroascorbate lactonohydrolase, EC 3.1.1.17
   Dehydroascorbate + H2O -> 2,3-Dioxo-L-gulonate + H+  (cytosol)

8. 2,3-dioxo-L-gulonate decarboxylase (L-lyxonate-forming), EC 4.1.1.-
   2,3-Dioxo-L-gulonate + H2O -> CO2 + L-lyxonate  (cytosol)

9. 2,3-dioxo-L-gulonate decarboxylase (L-xylonate-forming), EC 4.1.1.-
   2,3-Dioxo-L-gulonate + H2O -> CO2 + L-Xylonate  (cytosol)

10. 2,3-dioxo-L-gulonate:hydrogen peroxide oxireductase
   2,3-Dioxo-L-gulonate + Hydrogen peroxide -> 2 H+ + Oxalate + L-Threonate  (cytosol)

11. 2,3-dioxo-L-gulonate:hydrogen peroxide oxireductase
   2,3-Dioxo-L-gulonate + H2O -> L-Erythrulose + H+ + Oxalate  (cytosol)

12. Dehydroascorbate reductase
   Dehydroascorbate + H+ + NADPH -> L-Ascorbate + NADP+  (cytosol)
   Genes: Glrx or Glrx2 or Glrx2

13. Glutathione dehydrogenase (dehydroascorbate reductase), EC 1.8.5.1
   Dehydroascorbate + 2 Reduced glutathione -> L-Ascorbate + Oxidized glutathione  (cytosol)

Genes: Glrx, Glrx2, Aldh9a1, Aldh1a3, Aldh3a2, Aldh1a2, Aldh3a1, Aldh1a1, Aldh3b1, 222, Aldh4a1, Aldh2, Aldh1b1